AGORA2 Staphylococcus aureus M0279: Phenylalanine metabolism
Organism: Staphylococcus aureus M0279
11 reactions and 11 genes.

- D-Erythrose 4-phosphate + Water + Phosphoenolpyruvate -> 2-Dehydro-3-deoxy-D-arabino-heptonate 7-phosphate + hydrogenphosphate in the cytosol. 3-deoxy-D-arabino-heptulosonate 7-phosphate synthetase (EC 4.1.2.15), encoded by unknown gene and B959_RS10320 and unknown gene. MetaNetX MNXR1486.
- 2-Dehydro-3-deoxy-D-arabino-heptonate 7-phosphate -> 3-Dehydroquinate + hydrogenphosphate in the cytosol. 3-dehydroquinate synthase (EC 4.2.3.4), encoded by B959_RS08710. MetaNetX MNXR1594.
- 3-Dehydroquinate -> 3-Dehydroshikimate + Water in the cytosol. 3-dehydroquinate dehydratase, irreversible (EC 4.2.1.10), encoded by B959_RS05570. MetaNetX MNXR55233.
- 3-Dehydroshikimate + proton + Nicotinamide adenine dinucleotide phosphate - reduced <-> Nicotinamide adenine dinucleotide phosphate + Shikimate in the cytosol. shikimate dehydrogenase (EC 1.1.1.25), encoded by B959_RS09645. MetaNetX MNXR55917.
- ATP + Shikimate -> ADP + proton + Shikimate 5-phosphate in the cytosol. shikimate kinase (EC 2.7.1.71), encoded by 1224926.3.1065_1.peg. MetaNetX MNXR4842.
- Phosphoenolpyruvate + Shikimate 5-phosphate <-> 5-O-(1-Carboxyvinyl)-3-phosphoshikimate + hydrogenphosphate in the cytosol. 3-phosphoshikimate 1-carboxyvinyltransferase (EC 2.5.1.19), encoded by 1224926.3.927_6.peg. MetaNetX MNXR4464.
- 5-O-(1-Carboxyvinyl)-3-phosphoshikimate -> chorismate + hydrogenphosphate in the cytosol. chorismate synthase (EC 4.2.3.5), encoded by 1224926.3.929.peg. MetaNetX MNXR1160.
- chorismate -> Prephenate in the cytosol. chorismate mutase (EC 5.4.99.5), encoded by 1224926.3.1259_10.peg. MetaNetX MNXR1159.
- L-Arogenate + Oxaloacetate <-> L-aspartate + Prephenate in the cytosol. L-arogenate:2-oxoglutarate aminotransferase (EC 2.6.1.57), encoded by 1224926.3.1456_21.peg or 1224926.3.212_17.peg. MetaNetX MNXR8691.
- proton + Prephenate -> Carbon dioxide + Water + keto-phenylpyruvate in the cytosol. prephenate dehydratase (EC 4.2.1.51), encoded by 1224926.3.1435_13.peg. MetaNetX MNXR4404.
- 2-Oxoglutarate + L-phenylalanine <-> L-glutamate + keto-phenylpyruvate in the cytosol. Phenylalanine Transaminase (EC 2.6.1.1, 2.6.1.42, 2.6.1.5, 2.6.1.57, 2.6.1.58, 2.6.1.9), encoded by 1224926.3.1456_21.peg or 1224926.3.212_17.peg. Rhea 25155; KEGG R00694; MetaNetX MNXR102631.